AGORA2 Providencia alcalifaciens RIMD 1656011: Exchange/demand reaction
Organism: Providencia alcalifaciens RIMD 1656011
128 reactions and 104 genes.
Reactions are grouped by the subsystem they have in other AGORA2 strains.

1. Demand for ATP, Cytosolic
   ATP + H2O => ADP + H+ + phosphate  (cytoplasm)

2. DNA replication
   => DNA replication  (cytoplasm)
   Genes: (HMPREF1565_RS02710 and HMPREF1565_RS14215 and HMPREF1565_RS02230 and HMPREF1565_RS15745 and HMPREF1565_RS02725 and HMPREF1565_RS02715 and HMPREF1565_RS04065 and (HMPREF1565_RS00195 or HMPREF1565_RS09995 or HMPREF1565_RS04820) and HMPREF1565_RS12930 and HMPREF1565_RS12475 and HMPREF1565_RS11460) or HMPREF1565_RS16200 or HMPREF1565_RS13835 or HMPREF1565_RS16025 or HMPREF1565_RS08490 or HMPREF1565_RS17700 or HMPREF1565_RS09185

3. Protein biosynthesis
   => Protein biosynthesis  (cytoplasm)
   Genes: (HMPREF1565_RS03840 and HMPREF1565_RS16195 and HMPREF1565_RS10485 and HMPREF1565_RS03780 and HMPREF1565_RS16525 and HMPREF1565_RS03875 and HMPREF1565_RS03900 and HMPREF1565_RS07350 and HMPREF1565_RS03850 and HMPREF1565_RS03845 and HMPREF1565_RS03790 and (HMPREF1565_RS10255 or HMPREF1565_RS02225) and HMPREF1565_RS04725 and HMPREF1565_RS08910 and HMPREF1565_RS03890 and HMPREF1565_RS00620 and HMPREF1565_RS15665 and HMPREF1565_RS06945 and HMPREF1565_RS06950 and HMPREF1565_RS18125 and HMPREF1565_RS03830 and HMPREF1565_RS09295 and HMPREF1565_RS07770 and HMPREF1565_RS00625 and HMPREF1565_RS02700 and HMPREF1565_RS16530 and HMPREF1565_RS18115 and HMPREF1565_RS03820 and HMPREF1565_RS15660 and HMPREF1565_RS03905 and HMPREF1565_RS03795 and HMPREF1565_RS15120 and HMPREF1565_RS17965 and HMPREF1565_RS03815 and HMPREF1565_RS00935 and HMPREF1565_RS07785 and HMPREF1565_RS03630 and HMPREF1565_RS00940 and HMPREF1565_RS03880 and HMPREF1565_RS17970 and HMPREF1565_RS15820 and HMPREF1565_RS03800 and HMPREF1565_RS03885 and HMPREF1565_RS07130 and HMPREF1565_RS03910 and HMPREF1565_RS04075 and HMPREF1565_RS09430 and HMPREF1565_RS12880 and HMPREF1565_RS15165 and HMPREF1565_RS06955 and HMPREF1565_RS03860 and HMPREF1565_RS02555 and HMPREF1565_RS06930 and HMPREF1565_RS03750 and HMPREF1565_RS18110 and HMPREF1565_RS03835 and HMPREF1565_RS03895 and HMPREF1565_RS07840 and HMPREF1565_RS17880 and HMPREF1565_RS03825 and HMPREF1565_RS03870 and HMPREF1565_RS03865 and HMPREF1565_RS17705 and HMPREF1565_RS02560 and HMPREF1565_RS08925 and HMPREF1565_RS06960 and HMPREF1565_RS03915 and HMPREF1565_RS03855 and (HMPREF1565_RS03805 or HMPREF1565_RS02750) and HMPREF1565_RS11280 and HMPREF1565_RS01995) or HMPREF1565_RS15655 or HMPREF1565_RS12755 or HMPREF1565_RS15735 or HMPREF1565_RS15670

4. RNA transcription
   => RNA transcription  (cytoplasm)
   Genes: HMPREF1565_RS17900 and HMPREF1565_RS16205 and HMPREF1565_RS03785 and (HMPREF1565_RS15650 or HMPREF1565_RS15645) and HMPREF1565_RS12140 and HMPREF1565_RS09650 and (HMPREF1565_RS15645 or HMPREF1565_RS15650) and HMPREF1565_RS18760

Boundary reactions, cytoplasm, leaves the system: 4-Hydroxy-benzyl alcohol; 5-deoxyribose; 5-Methylthio-D-ribose; S-Adenosyl-4-methylthio-2-oxobutanoate; KDO(2)-lipid IV(A) with laurate; teichuronic acid (GlcA + GalNac, 45 repeating unit).

Boundary reactions, cytoplasm, both ways: 4,5-dihydroxy-2,3-pentanedione; Produced biomass; Peptidoglycan polymer (n-1 subunits); Sulfur.

Boundary reactions, extracellular, both ways: 1,2-Diacyl-sn-glycerol (dioctadecanoyl, n-C18:0); (3,4-dihydroxyphenyl)acetate; 4-Aminobutanoate; Acetate; Acetaldehyde; N-acetyl-D-glucosamine; Adenine; Adenosylcobalamin; 2-Oxoglutarate; D-alanine; L-alanine; D-Alanyl-D-alanine; Allantoin; L-arabinose; Arbutin; L-arginine; L-aspartate; Biotin; calcium(2+); Cob(I)alamin; Cadmium; L-cysteinylglycine; Choline; Citrate; Chloride; Carbon dioxide; Co2+; cytosine; Cu2+; L-cysteine; Deoxycytidine; Ethanol; Fe2+; Fe3+; Formate; D-Fructose; Fumarate; D-Galactose; galactitol; D-Glucosamine; glycolaldehyde; D-glucose; L-glutamate; Glycine; glycine betaine; Glycerol; Glycerol 3-phosphate; Gly-Cys; proton; Water; Hexadecanoate (n-C16:0); Hg2+; Hypoxanthine; L-isoleucine; Indole; potassium; D-lactate; L-leucine; L-lysine; D-Malate; L-malate; Maltose; D-Mannose; methanol; D-Methionine; L-methionine; L-methionine-R-sulfoxide; L-Methionine Sulfoxide; magnesium; Mn2+; D-Mannitol; Sodium; Nicotinate; Ammonium; nickel; NMN; O2; octadecanoate (n-C18:0); Ornithine; oxalate(2-); Lead; L-phenylalanine; Protoheme; keto-phenylpyruvate; hydrogenphosphate; (R)-Pantothenate; Diphosphate; Phenylpropanoate; L-proline; Putrescine; Pyruvate; D-ribose; Salicin; D-glucitol; D-serine; L-serine; Siroheme; sulfate; Spermidine; Succinate; Sucrose; Thiamin; trimethylamine; Trehalose; L-tryptophan; thiosulfate(2-); tetradecanoate (n-C14:0); L-tyrosine; uracil; L-valine; Xanthine; xanthosine; aldehydo-D-xylose; Zinc.

Genes: HMPREF1565_RS02710, HMPREF1565_RS14215, HMPREF1565_RS02230, HMPREF1565_RS15745, HMPREF1565_RS02725, HMPREF1565_RS02715, HMPREF1565_RS04065, HMPREF1565_RS00195, HMPREF1565_RS09995, HMPREF1565_RS04820, HMPREF1565_RS12930, HMPREF1565_RS12475, HMPREF1565_RS11460, HMPREF1565_RS16200, HMPREF1565_RS13835, HMPREF1565_RS16025, HMPREF1565_RS08490, HMPREF1565_RS17700, HMPREF1565_RS09185, HMPREF1565_RS03840, HMPREF1565_RS16195, HMPREF1565_RS10485, HMPREF1565_RS03780, HMPREF1565_RS16525, HMPREF1565_RS03875, HMPREF1565_RS03900, HMPREF1565_RS07350, HMPREF1565_RS03850, HMPREF1565_RS03845, HMPREF1565_RS03790, HMPREF1565_RS10255, HMPREF1565_RS02225, HMPREF1565_RS04725, HMPREF1565_RS08910, HMPREF1565_RS03890, HMPREF1565_RS00620, HMPREF1565_RS15665, HMPREF1565_RS06945, HMPREF1565_RS06950, HMPREF1565_RS18125, HMPREF1565_RS03830, HMPREF1565_RS09295, HMPREF1565_RS07770, HMPREF1565_RS00625, HMPREF1565_RS02700, HMPREF1565_RS16530, HMPREF1565_RS18115, HMPREF1565_RS03820, HMPREF1565_RS15660, HMPREF1565_RS03905, HMPREF1565_RS03795, HMPREF1565_RS15120, HMPREF1565_RS17965, HMPREF1565_RS03815, HMPREF1565_RS00935, HMPREF1565_RS07785, HMPREF1565_RS03630, HMPREF1565_RS00940, HMPREF1565_RS03880, HMPREF1565_RS17970, HMPREF1565_RS15820, HMPREF1565_RS03800, HMPREF1565_RS03885, HMPREF1565_RS07130, HMPREF1565_RS03910, HMPREF1565_RS04075, HMPREF1565_RS09430, HMPREF1565_RS12880, HMPREF1565_RS15165, HMPREF1565_RS06955, HMPREF1565_RS03860, HMPREF1565_RS02555, HMPREF1565_RS06930, HMPREF1565_RS03750, HMPREF1565_RS18110, HMPREF1565_RS03835, HMPREF1565_RS03895, HMPREF1565_RS07840, HMPREF1565_RS17880, HMPREF1565_RS03825, HMPREF1565_RS03870, HMPREF1565_RS03865, HMPREF1565_RS17705, HMPREF1565_RS02560, HMPREF1565_RS08925, HMPREF1565_RS06960, HMPREF1565_RS03915, HMPREF1565_RS03855, HMPREF1565_RS03805, HMPREF1565_RS02750, HMPREF1565_RS11280, HMPREF1565_RS01995, HMPREF1565_RS15655, HMPREF1565_RS12755, HMPREF1565_RS15735, HMPREF1565_RS15670, HMPREF1565_RS17900, HMPREF1565_RS16205, HMPREF1565_RS03785, HMPREF1565_RS15650, HMPREF1565_RS15645, HMPREF1565_RS12140, HMPREF1565_RS09650, HMPREF1565_RS18760